One subsystem of bin28_SPAdes_re-assembly_contigs.fa_assembly.RAST.mdl (vicru93/Community-scale-metabolic-modelling-in-AD), a genome-scale metabolic model of an organism or community that the file does not name: 30 reactions and 35 genes.
The model file names no subsystems; reactions are grouped by the subsystem or pathway that their identifiers have in BiGG, VMH, KEGG or MetaCyc, so a group may be only a fragment of its pathway.

reaction | equation | compartment | EC | gene rule | PMID
ATP:CMP phosphotransferase | ATP + CMP + H+ <=> ADP + CDP | cytosol | 2.7.4.25, 2.7.4.14 | bin28_SPAdes_re-assembly_contigs.fa_assembly.RAST.CDS.2493_mRNA and bin28_SPAdes_re-assembly_contigs.fa_assembly.RAST.CDS.2493 | -
ATP:CDP phosphotransferase | ATP + CDP <=> ADP + CTP | cytosol | 2.7.4.6 | bin28_SPAdes_re-assembly_contigs.fa_assembly.RAST.CDS.2948 and bin28_SPAdes_re-assembly_contigs.fa_assembly.RAST.CDS.2948_mRNA | -
CTP diphosphohydrolase (diphosphate-forming) | H2O + CTP => PPi + CMP + 2 H+ | cytosol | 3.6.1.8, 3.6.1.65, 3.6.1.- | bin28_SPAdes_re-assembly_contigs.fa_assembly.RAST.CDS.1504_mRNA and bin28_SPAdes_re-assembly_contigs.fa_assembly.RAST.CDS.1504 | -
2'-Deoxyuridine 5'-triphosphate:oxydized-thioredoxin 2'-oxidoreductase | CTP + trdrd => H2O + dCTP + trdox | cytosol | 1.17.4.2 | - | -
ATP:dCDP phosphotransferase | ATP + dCDP <=> ADP + dCTP | cytosol | 2.7.4.6 | bin28_SPAdes_re-assembly_contigs.fa_assembly.RAST.CDS.2948 and bin28_SPAdes_re-assembly_contigs.fa_assembly.RAST.CDS.2948_mRNA | -
NADPH:oxidized-thioredoxin oxidoreductase | NADPH + H+ + trdox <=> NADP + trdrd | cytosol | 1.8.1.9, 1.6.4.5 | bin28_SPAdes_re-assembly_contigs.fa_assembly.RAST.CDS.2805_mRNA and bin28_SPAdes_re-assembly_contigs.fa_assembly.RAST.CDS.2805 | -
2'-Deoxyuridine 5'-diphosphate:oxidized-thioredoxin 2'-oxidoreductase | UDP + trdrd => H2O + dUDP + trdox | cytosol | 1.17.4.1 | - | -
ATP:dUDP phosphotransferase | ATP + dUDP <=> ADP + dUTP | cytosol | 2.7.4.6 | bin28_SPAdes_re-assembly_contigs.fa_assembly.RAST.CDS.2948 and bin28_SPAdes_re-assembly_contigs.fa_assembly.RAST.CDS.2948_mRNA | -
dUTP nucleotidohydrolase | H2O + dUTP => PPi + 2 H+ + dUMP | cytosol | 3.6.1.23, 3.6.1.19 | bin28_SPAdes_re-assembly_contigs.fa_assembly.RAST.CDS.1168_mRNA and bin28_SPAdes_re-assembly_contigs.fa_assembly.RAST.CDS.1168 | -
ATP:dUMP phosphotransferase | ATP + H+ + dUMP <=> ADP + dUDP | cytosol | 2.7.4.4, 2.7.4.9 | bin28_SPAdes_re-assembly_contigs.fa_assembly.RAST.CDS.2403 and bin28_SPAdes_re-assembly_contigs.fa_assembly.RAST.CDS.2403_mRNA | -
2'-Deoxyuridine 5'-monophosphate phosphohydrolase | H2O + dUMP => Phosphate + Deoxyuridine | cytosol | 3.1.3.5 | (bin28_SPAdes_re-assembly_contigs.fa_assembly.RAST.CDS.2005_mRNA and bin28_SPAdes_re-assembly_contigs.fa_assembly.RAST.CDS.2005) or (bin28_SPAdes_re-assembly_contigs.fa_assembly.RAST.CDS.2730 and bin28_SPAdes_re-assembly_contigs.fa_assembly.RAST.CDS.976_mRNA and bin28_SPAdes_re-assembly_contigs.fa_assembly.RAST.CDS.2730_mRNA and bin28_SPAdes_re-assembly_contigs.fa_assembly.RAST.CDS.976) | -
deoxyuridine:orthophosphate 2-deoxy-D-ribosyltransferase | Phosphate + Deoxyuridine <=> Uracil + deoxyribose-1-phosphate | cytosol | 2.4.2.4, 2.4.2.3, 2.4.2.23, 2.4.2.1 | bin28_SPAdes_re-assembly_contigs.fa_assembly.RAST.CDS.2019_mRNA and bin28_SPAdes_re-assembly_contigs.fa_assembly.RAST.CDS.2019 | -
RXN-8850 | NADPH + H+ + 5-10-Methylenetetrahydrofolate + dUMP <=> NADP + Tetrahydrofolate + dTMP | cytosol | 2.1.1.148 | bin28_SPAdes_re-assembly_contigs.fa_assembly.RAST.CDS.202 and bin28_SPAdes_re-assembly_contigs.fa_assembly.RAST.CDS.202_mRNA | -
Thymidylate 5'-phosphohydrolase | H2O + dTMP => Phosphate + Thymidine | cytosol | 3.1.3.35, 3.1.3.5 | (bin28_SPAdes_re-assembly_contigs.fa_assembly.RAST.CDS.2005_mRNA and bin28_SPAdes_re-assembly_contigs.fa_assembly.RAST.CDS.2005) or (bin28_SPAdes_re-assembly_contigs.fa_assembly.RAST.CDS.2730 and bin28_SPAdes_re-assembly_contigs.fa_assembly.RAST.CDS.976_mRNA and bin28_SPAdes_re-assembly_contigs.fa_assembly.RAST.CDS.2730_mRNA and bin28_SPAdes_re-assembly_contigs.fa_assembly.RAST.CDS.976) | -
ATP:dTMP phosphotransferase | ATP + H+ + dTMP <=> ADP + dTDP | cytosol | 2.7.4.13, 2.7.4.9, 2.7.4.12 | bin28_SPAdes_re-assembly_contigs.fa_assembly.RAST.CDS.2403 and bin28_SPAdes_re-assembly_contigs.fa_assembly.RAST.CDS.2403_mRNA | -
ATP:dTDP phosphotransferase | ATP + dTDP <=> ADP + TTP | cytosol | 2.7.4.6 | bin28_SPAdes_re-assembly_contigs.fa_assembly.RAST.CDS.2948 and bin28_SPAdes_re-assembly_contigs.fa_assembly.RAST.CDS.2948_mRNA | -
ATP:2'-deoxy-5-hydroxymethylcytidine-5'-diphosphate phosphotransferase | ATP + 2'-Deoxy-5-hydroxymethylcytidine-5'-diphosphate => ADP + 2'-Deoxy-5-hydroxymethylcytidine-5'-triphosphate | cytosol | 2.7.4.6 | bin28_SPAdes_re-assembly_contigs.fa_assembly.RAST.CDS.2948 and bin28_SPAdes_re-assembly_contigs.fa_assembly.RAST.CDS.2948_mRNA | -
ATP:dCMP phosphotransferase | ATP + H+ + dCMP <=> ADP + dCDP | cytosol | 2.7.4.25, 2.7.4.14 | bin28_SPAdes_re-assembly_contigs.fa_assembly.RAST.CDS.2493_mRNA and bin28_SPAdes_re-assembly_contigs.fa_assembly.RAST.CDS.2493 | -
2'-Deoxycytidine 5'-monophosphate phosphohydrolase | H2O + dCMP => Phosphate + Deoxycytidine | cytosol | 3.1.3.-, 3.1.3.5 | (bin28_SPAdes_re-assembly_contigs.fa_assembly.RAST.CDS.2005_mRNA and bin28_SPAdes_re-assembly_contigs.fa_assembly.RAST.CDS.2005) or (bin28_SPAdes_re-assembly_contigs.fa_assembly.RAST.CDS.2730 and bin28_SPAdes_re-assembly_contigs.fa_assembly.RAST.CDS.976_mRNA and bin28_SPAdes_re-assembly_contigs.fa_assembly.RAST.CDS.2730_mRNA and bin28_SPAdes_re-assembly_contigs.fa_assembly.RAST.CDS.976) | -
Orotidine-5'-phosphate:diphosphate phospho-alpha-D-ribosyl-transferase | PRPP + Orotate => PPi + H+ + Orotidylic acid | cytosol | 2.4.2.10 | bin28_SPAdes_re-assembly_contigs.fa_assembly.RAST.CDS.139_mRNA and bin28_SPAdes_re-assembly_contigs.fa_assembly.RAST.CDS.139 | -
orotidine-5'-phosphate carboxy-lyase (UMP-forming) | H+ + Orotidylic acid => CO2 + UMP | cytosol | 4.1.1.23 | bin28_SPAdes_re-assembly_contigs.fa_assembly.RAST.CDS.480 and bin28_SPAdes_re-assembly_contigs.fa_assembly.RAST.CDS.480_mRNA | -
Uridine 5'-monophosphate phosphohydrolase | H2O + UMP => Phosphate + Uridine | cytosol | 3.1.3.5 | (bin28_SPAdes_re-assembly_contigs.fa_assembly.RAST.CDS.2005_mRNA and bin28_SPAdes_re-assembly_contigs.fa_assembly.RAST.CDS.2005) or (bin28_SPAdes_re-assembly_contigs.fa_assembly.RAST.CDS.2730 and bin28_SPAdes_re-assembly_contigs.fa_assembly.RAST.CDS.976_mRNA and bin28_SPAdes_re-assembly_contigs.fa_assembly.RAST.CDS.2730_mRNA and bin28_SPAdes_re-assembly_contigs.fa_assembly.RAST.CDS.976) | -
ATP:UMP phosphotransferase | ATP + H+ + UMP <=> ADP + UDP | cytosol | 2.7.4.4, 2.7.4.22, 2.7.4.14 | bin28_SPAdes_re-assembly_contigs.fa_assembly.RAST.CDS.2863 | -
(S)-Dihydroorotate amidohydrolase | H2O + S-Dihydroorotate <=> H+ + N-Carbamoyl-L-aspartate | cytosol | 3.5.2.3 | bin28_SPAdes_re-assembly_contigs.fa_assembly.RAST.CDS.36_mRNA and bin28_SPAdes_re-assembly_contigs.fa_assembly.RAST.CDS.36 | -
Cytidine-5'-monophosphate phosphohydrolase | H2O + CMP => Phosphate + Cytidine | cytosol | 3.1.3.91, 3.1.3.5 | (bin28_SPAdes_re-assembly_contigs.fa_assembly.RAST.CDS.2005_mRNA and bin28_SPAdes_re-assembly_contigs.fa_assembly.RAST.CDS.2005) or (bin28_SPAdes_re-assembly_contigs.fa_assembly.RAST.CDS.2730 and bin28_SPAdes_re-assembly_contigs.fa_assembly.RAST.CDS.976_mRNA and bin28_SPAdes_re-assembly_contigs.fa_assembly.RAST.CDS.2730_mRNA and bin28_SPAdes_re-assembly_contigs.fa_assembly.RAST.CDS.976) | -
Carbamoyl-phosphate:L-aspartate carbamoyltransferase | L-Aspartate + Carbamoylphosphate => Phosphate + H+ + N-Carbamoyl-L-aspartate | cytosol | 2.1.3.2 | bin28_SPAdes_re-assembly_contigs.fa_assembly.RAST.CDS.664_mRNA and bin28_SPAdes_re-assembly_contigs.fa_assembly.RAST.CDS.1720 and bin28_SPAdes_re-assembly_contigs.fa_assembly.RAST.CDS.1720_mRNA and bin28_SPAdes_re-assembly_contigs.fa_assembly.RAST.CDS.664 | -
ATP:UDP phosphotransferase | ATP + UDP <=> ADP + UTP | cytosol | 2.7.4.6 | bin28_SPAdes_re-assembly_contigs.fa_assembly.RAST.CDS.2948 and bin28_SPAdes_re-assembly_contigs.fa_assembly.RAST.CDS.2948_mRNA | -
Uridine triphosphate pyrophosphohydrolase | H2O + UTP => PPi + 2 H+ + UMP | cytosol | 3.6.1.8, 3.6.1.19 | bin28_SPAdes_re-assembly_contigs.fa_assembly.RAST.CDS.1504_mRNA and bin28_SPAdes_re-assembly_contigs.fa_assembly.RAST.CDS.1504 | -
UTP:L-glutamine amido-ligase (ADP-forming) | H2O + ATP + L-Glutamine + UTP => ADP + Phosphate + L-Glutamate + CTP + 2 H+ | cytosol | 6.3.4.2 | bin28_SPAdes_re-assembly_contigs.fa_assembly.RAST.CDS.1896 and bin28_SPAdes_re-assembly_contigs.fa_assembly.RAST.CDS.1896_mRNA | -
UTP:ammonia ligase(ADP-forming) | ATP + NH3 + UTP => ADP + Phosphate + CTP + 2 H+ | cytosol | 6.3.4.2 | bin28_SPAdes_re-assembly_contigs.fa_assembly.RAST.CDS.1896 and bin28_SPAdes_re-assembly_contigs.fa_assembly.RAST.CDS.1896_mRNA | -

Genes: bin28_SPAdes_re-assembly_contigs.fa_assembly.RAST.CDS.2493_mRNA, bin28_SPAdes_re-assembly_contigs.fa_assembly.RAST.CDS.2493, bin28_SPAdes_re-assembly_contigs.fa_assembly.RAST.CDS.2948, bin28_SPAdes_re-assembly_contigs.fa_assembly.RAST.CDS.2948_mRNA, bin28_SPAdes_re-assembly_contigs.fa_assembly.RAST.CDS.2005_mRNA, bin28_SPAdes_re-assembly_contigs.fa_assembly.RAST.CDS.2005, bin28_SPAdes_re-assembly_contigs.fa_assembly.RAST.CDS.2730, bin28_SPAdes_re-assembly_contigs.fa_assembly.RAST.CDS.976_mRNA, bin28_SPAdes_re-assembly_contigs.fa_assembly.RAST.CDS.2730_mRNA, bin28_SPAdes_re-assembly_contigs.fa_assembly.RAST.CDS.976, bin28_SPAdes_re-assembly_contigs.fa_assembly.RAST.CDS.480, bin28_SPAdes_re-assembly_contigs.fa_assembly.RAST.CDS.480_mRNA, bin28_SPAdes_re-assembly_contigs.fa_assembly.RAST.CDS.139_mRNA, bin28_SPAdes_re-assembly_contigs.fa_assembly.RAST.CDS.139, bin28_SPAdes_re-assembly_contigs.fa_assembly.RAST.CDS.36_mRNA, bin28_SPAdes_re-assembly_contigs.fa_assembly.RAST.CDS.36, bin28_SPAdes_re-assembly_contigs.fa_assembly.RAST.CDS.1504_mRNA, bin28_SPAdes_re-assembly_contigs.fa_assembly.RAST.CDS.1504, bin28_SPAdes_re-assembly_contigs.fa_assembly.RAST.CDS.1896, bin28_SPAdes_re-assembly_contigs.fa_assembly.RAST.CDS.1896_mRNA, bin28_SPAdes_re-assembly_contigs.fa_assembly.RAST.CDS.664_mRNA, bin28_SPAdes_re-assembly_contigs.fa_assembly.RAST.CDS.1720, bin28_SPAdes_re-assembly_contigs.fa_assembly.RAST.CDS.1720_mRNA, bin28_SPAdes_re-assembly_contigs.fa_assembly.RAST.CDS.664, bin28_SPAdes_re-assembly_contigs.fa_assembly.RAST.CDS.2403, bin28_SPAdes_re-assembly_contigs.fa_assembly.RAST.CDS.2403_mRNA, bin28_SPAdes_re-assembly_contigs.fa_assembly.RAST.CDS.2863, bin28_SPAdes_re-assembly_contigs.fa_assembly.RAST.CDS.2019_mRNA, bin28_SPAdes_re-assembly_contigs.fa_assembly.RAST.CDS.2019, bin28_SPAdes_re-assembly_contigs.fa_assembly.RAST.CDS.1168_mRNA, bin28_SPAdes_re-assembly_contigs.fa_assembly.RAST.CDS.1168, bin28_SPAdes_re-assembly_contigs.fa_assembly.RAST.CDS.2805_mRNA, bin28_SPAdes_re-assembly_contigs.fa_assembly.RAST.CDS.2805, bin28_SPAdes_re-assembly_contigs.fa_assembly.RAST.CDS.202, bin28_SPAdes_re-assembly_contigs.fa_assembly.RAST.CDS.202_mRNA

Subsystem: Pyrimidine metabolism